Acyl-CoA hydrolysis in an organism or community that the file does not name
Subsystem of workspaceWorkingMsiModel25Aug (franciscozorrilla/Chalmers-iGEM2018), a genome-scale metabolic model of an organism or community that the file does not name. It holds 59 reactions and 8 genes.

- H2O + propanoyl-CoA => CoA + propanoate in the system. HMR_0154 (EC 3.1.2.2), encoded by ACOT7 or ACOT2 or ACOT9 or BAAT or ACOT4 or ACOT1 or ACOT6 or ENSG00000205794 or ACOT7 or ACOT2 or BAAT or ACOT4 or ACOT1 or ACOT6 or ENSG00000205794.
- H2O + lauroyl-CoA => CoA + lauric acid in the system. HMR_0189 (EC 3.1.2.2), encoded by ACOT7 or ACOT2 or BAAT or ACOT4 or ACOT1 or ACOT6 or ENSG00000205794.
- H2O + tridecanoyl-CoA => CoA + tridecylic acid in the system. Palmitoyl Coenzyme A Hydrolase (EC 3.1.2.2), encoded by ACOT7 or ACOT2 or BAAT or ACOT4 or ACOT1 or ACOT6 or ENSG00000205794.
- H2O + myristoyl-CoA => CoA + myristic acid in the system. HMR_0197 (EC 3.1.2.2), encoded by ACOT7 or ACOT2 or BAAT or ACOT4 or ACOT1 or ACOT6 or ENSG00000205794.
- (9E)-tetradecenoyl-CoA + H2O => (9E)-tetradecenoic acid + CoA in the system. Palmitoyl Coenzyme A Hydrolase (EC 3.1.2.2), encoded by ACOT7 or ACOT2 or BAAT or ACOT4 or ACOT1 or ACOT6 or ENSG00000205794.
- (7Z)-tetradecenoyl-CoA + H2O => (7Z)-tetradecenoic acid + CoA in the system. Palmitoyl Coenzyme A Hydrolase (EC 3.1.2.2), encoded by ACOT7 or ACOT2 or BAAT or ACOT4 or ACOT1 or ACOT6 or ENSG00000205794.
- 5-tetradecenoyl-CoA + H2O => CoA + physeteric acid in the system. Palmitoyl Coenzyme A Hydrolase (EC 3.1.2.2), encoded by ACOT7 or ACOT2 or BAAT or ACOT4 or ACOT1 or ACOT6 or ENSG00000205794.
- H2O + pentadecanoyl-CoA => CoA + pentadecylic acid in the system. Palmitoyl Coenzyme A Hydrolase (EC 3.1.2.2), encoded by ACOT7 or ACOT2 or BAAT or ACOT4 or ACOT1 or ACOT6 or ENSG00000205794.
- H2O + palmitoleoyl-CoA => CoA + palmitolate in the system. HMR_0230 (EC 3.1.2.2), encoded by ACOT7 or ACOT2 or BAAT or ACOT4 or ACOT1 or ACOT6 or ENSG00000205794.
- 7-hexadecenoyl-CoA + H2O => 7-palmitoleic acid + CoA in the system. Palmitoyl Coenzyme A Hydrolase (EC 3.1.2.2), encoded by ACOT7 or ACOT2 or BAAT or ACOT4 or ACOT1 or ACOT6 or ENSG00000205794.
- H2O + heptadecanoyl-CoA => CoA + margaric acid in the system. Palmitoyl Coenzyme A Hydrolase (EC 3.1.2.2), encoded by ACOT7 or ACOT2 or BAAT or ACOT4 or ACOT1 or ACOT6 or ENSG00000205794.
- (10Z)-heptadecenoyl-CoA + H2O => (10Z)-heptadecenoic acid + CoA in the system. Palmitoyl Coenzyme A Hydrolase (EC 3.1.2.2), encoded by ACOT7 or ACOT2 or BAAT or ACOT4 or ACOT1 or ACOT6 or ENSG00000205794.
- 9-heptadecenoyl-CoA + H2O => 9-heptadecylenic acid + CoA in the system. Palmitoyl Coenzyme A Hydrolase (EC 3.1.2.2), encoded by ACOT7 or ACOT2 or BAAT or ACOT4 or ACOT1 or ACOT6 or ENSG00000205794.
- H2O + stearoyl-CoA => CoA + stearate in the system. HMR_0250 (EC 3.1.2.2), encoded by ACOT7 or ACOT2 or BAAT or ACOT4 or ACOT1 or ACOT6 or ENSG00000205794.
- (13Z)-octadecenoyl-CoA + H2O => (13Z)-octadecenoic acid + CoA in the system. Palmitoyl Coenzyme A Hydrolase (EC 3.1.2.2), encoded by ACOT7 or ACOT2 or BAAT or ACOT4 or ACOT1 or ACOT6 or ENSG00000205794.
- cis-vaccenoyl-CoA + H2O => cis-vaccenic acid + CoA in the system. Palmitoyl Coenzyme A Hydrolase (EC 3.1.2.2), encoded by ACOT7 or ACOT2 or BAAT or ACOT4 or ACOT1 or ACOT6 or ENSG00000205794.
- H2O + oleoyl-CoA => CoA + oleate in the system. HMR_0264 (EC 3.1.2.2), encoded by ACOT7 or ACOT2 or BAAT or ACOT4 or ACOT1 or ACOT6 or ENSG00000205794.
- (9E)-octadecenoyl-CoA + H2O => CoA + elaidate in the system. Palmitoyl Coenzyme A Hydrolase (EC 3.1.2.2), encoded by ACOT7 or ACOT2 or BAAT or ACOT4 or ACOT1 or ACOT6 or ENSG00000205794.
- (7Z)-octadecenoyl-CoA + H2O => (7Z)-octadecenoic acid + CoA in the system. Palmitoyl Coenzyme A Hydrolase (EC 3.1.2.2), encoded by ACOT7 or ACOT2 or BAAT or ACOT4 or ACOT1 or ACOT6 or ENSG00000205794.
- (6Z,9Z)-octadecadienoyl-CoA + H2O => (6Z,9Z)-octadecadienoic acid + CoA in the system. Palmitoyl Coenzyme A Hydrolase (EC 3.1.2.2), encoded by ACOT7 or ACOT2 or BAAT or ACOT4 or ACOT1 or ACOT6 or ENSG00000205794.
- H2O + nonadecanoyl-CoA => CoA + nonadecylic acid in the system. Palmitoyl Coenzyme A Hydrolase (EC 3.1.2.2), encoded by ACOT7 or ACOT2 or BAAT or ACOT4 or ACOT1 or ACOT6 or ENSG00000205794.
- eicosanoyl-CoA + H2O => CoA + eicosanoate in the system. HMR_0284 (EC 3.1.2.2), encoded by ACOT7 or ACOT2 or BAAT or ACOT4 or ACOT1 or ACOT6 or ENSG00000205794.
- (13Z)-eicosenoyl-CoA + H2O => (13Z)-eicosenoic acid + CoA in the system. Palmitoyl Coenzyme A Hydrolase (EC 3.1.2.2), encoded by ACOT7 or ACOT2 or BAAT or ACOT4 or ACOT1 or ACOT6 or ENSG00000205794.
- (11Z)-eicosenoyl-CoA + H2O => cis-gondoic acid + CoA in the system. HMR_0294 (EC 3.1.2.2), encoded by ACOT7 or ACOT2 or BAAT or ACOT4 or ACOT1 or ACOT6 or ENSG00000205794.
- 9-eicosenoyl-CoA + H2O => 9-eicosenoic acid + CoA in the system. Palmitoyl Coenzyme A Hydrolase (EC 3.1.2.2), encoded by ACOT7 or ACOT2 or BAAT or ACOT4 or ACOT1 or ACOT6 or ENSG00000205794.
- (8Z,11Z)-eicosadienoyl-CoA + H2O => 8,11-eicosadienoic acid + CoA in the system. Palmitoyl Coenzyme A Hydrolase (EC 3.1.2.2), encoded by ACOT7 or ACOT2 or BAAT or ACOT4 or ACOT1 or ACOT6 or ENSG00000205794.
- (5Z,8Z,11Z)-eicosatrienoyl-CoA + H2O => CoA + mead acid in the system. Palmitoyl Coenzyme A Hydrolase (EC 3.1.2.2), encoded by ACOT7 or ACOT2 or BAAT or ACOT4 or ACOT1 or ACOT6 or ENSG00000205794.
- H2O + heneicosanoyl-CoA => CoA + henicosanoic acid in the system. Palmitoyl Coenzyme A Hydrolase (EC 3.1.2.2), encoded by ACOT7 or ACOT2 or BAAT or ACOT4 or ACOT1 or ACOT6 or ENSG00000205794.
- docosanoyl-CoA + H2O => behenic acid + CoA in the system. HMR_0314 (EC 3.1.2.2), encoded by ACOT7 or ACOT2 or BAAT or ACOT4 or ACOT1 or ACOT6 or ENSG00000205794.
- (13Z)-docosenoyl-CoA + H2O => cis-erucic acid + CoA in the system. HMR_0320 (EC 3.1.2.2), encoded by ACOT7 or ACOT2 or BAAT or ACOT4 or ACOT1 or ACOT6 or ENSG00000205794.
- (11Z)-docosenoyl-CoA + H2O => cis-cetoleic acid + CoA in the system. Palmitoyl Coenzyme A Hydrolase (EC 3.1.2.2), encoded by ACOT7 or ACOT2 or BAAT or ACOT4 or ACOT1 or ACOT6 or ENSG00000205794.
- H2O + tricosanoyl-CoA => CoA + tricosanoic acid in the system. Palmitoyl Coenzyme A Hydrolase (EC 3.1.2.2), encoded by ACOT7 or ACOT2 or BAAT or ACOT4 or ACOT1 or ACOT6 or ENSG00000205794.
- H2O + tetracosanoyl-CoA => CoA + lignocerate in the system. HMR_0332 (EC 3.1.2.2), encoded by ACOT7 or ACOT2 or BAAT or ACOT4 or ACOT1 or ACOT6 or ENSG00000205794.
- (15Z)-tetracosenoyl-CoA + H2O => CoA + nervonic acid in the system. HMR_0338 (EC 3.1.2.2), encoded by ACOT7 or ACOT2 or BAAT or ACOT4 or ACOT1 or ACOT6 or ENSG00000205794.
- H2O + hexacosanoyl-CoA => cerotic acid + CoA in the system. HMR_0342 (EC 3.1.2.2), encoded by ACOT7 or ACOT2 or BAAT or ACOT4 or ACOT1 or ACOT6 or ENSG00000205794.
- H2O + hexacosenoyl-CoA => CoA + ximenic acid in the system. Palmitoyl Coenzyme A Hydrolase (EC 3.1.2.2), encoded by ACOT7 or ACOT2 or BAAT or ACOT4 or ACOT1 or ACOT6 or ENSG00000205794.
- H2O + linolenoyl-CoA => CoA + linolenate in the system. HMR_0350 (EC 3.1.2.2), encoded by ACOT7 or ACOT2 or BAAT or ACOT4 or ACOT1 or ACOT6 or ENSG00000205794.
- (6Z,9Z,12Z,15Z)-octadecatetraenoyl-CoA + H2O => CoA + stearidonic acid in the system. Palmitoyl Coenzyme A Hydrolase (EC 3.1.2.2), encoded by ACOT7 or ACOT2 or BAAT or ACOT4 or ACOT1 or ACOT6 or ENSG00000205794.
- (8Z,11Z,14Z,17Z)-eicosatetraenoyl-CoA + H2O => CoA + omega-3-arachidonic acid in the system. Palmitoyl Coenzyme A Hydrolase (EC 3.1.2.2), encoded by ACOT7 or ACOT2 or BAAT or ACOT4 or ACOT1 or ACOT6 or ENSG00000205794.
- (5Z,8Z,11Z,14Z,17Z)-eicosapentaenoyl-CoA + H2O => CoA + EPA in the system. Palmitoyl Coenzyme A Hydrolase (EC 3.1.2.2), encoded by ACOT7 or ACOT2 or BAAT or ACOT4 or ACOT1 or ACOT6 or ENSG00000205794.
- (7Z,10Z,13Z,16Z,19Z)-docosapentaenoyl-CoA + H2O => CoA + DPA in the system. Palmitoyl Coenzyme A Hydrolase (EC 3.1.2.2), encoded by ACOT7 or ACOT2 or BAAT or ACOT4 or ACOT1 or ACOT6 or ENSG00000205794.
- (9Z,12Z,15Z,18Z,21Z)-tetracosapentaenoyl-CoA + H2O => (9Z,12Z,15Z,18Z,21Z)-TPA + CoA in the system. Palmitoyl Coenzyme A Hydrolase (EC 3.1.2.2), encoded by ACOT7 or ACOT2 or BAAT or ACOT4 or ACOT1 or ACOT6 or ENSG00000205794.
- (6Z,9Z,12Z,15Z,18Z,21Z)-tetracosahexaenoyl-CoA + H2O => (6Z,9Z,12Z,15Z,18Z,21Z)-THA + CoA in the system. Palmitoyl Coenzyme A Hydrolase (EC 3.1.2.2), encoded by ACOT7 or ACOT2 or BAAT or ACOT4 or ACOT1 or ACOT6 or ENSG00000205794.
- (4Z,7Z,10Z,13Z,16Z,19Z)-docosahexaenoyl-CoA + H2O => CoA + DHA in the system. Palmitoyl Coenzyme A Hydrolase (EC 3.1.2.2), encoded by ACOT7 or ACOT2 or BAAT or ACOT4 or ACOT1 or ACOT6 or ENSG00000205794.
- (11Z,14Z,17Z)-eicosatrienoyl-CoA + H2O => (11Z,14Z,17Z)-eicosatrienoic acid + CoA in the system. Palmitoyl Coenzyme A Hydrolase (EC 3.1.2.2), encoded by ACOT7 or ACOT2 or BAAT or ACOT4 or ACOT1 or ACOT6 or ENSG00000205794.
- 13,16,19-docosatrienoyl-CoA + H2O => 13,16,19-docosatrienoic acid + CoA in the system. Palmitoyl Coenzyme A Hydrolase (EC 3.1.2.2), encoded by ACOT7 or ACOT2 or BAAT or ACOT4 or ACOT1 or ACOT6 or ENSG00000205794.
- 10,13,16,19-docosatetraenoyl-CoA + H2O => 10,13,16,19-docosatetraenoic acid + CoA in the system. Palmitoyl Coenzyme A Hydrolase (EC 3.1.2.2), encoded by ACOT7 or ACOT2 or BAAT or ACOT4 or ACOT1 or ACOT6 or ENSG00000205794.
- 12,15,18,21-tetracosatetraenoyl-CoA + H2O => 12,15,18,21-tetracosatetraenoic acid + CoA in the system. Palmitoyl Coenzyme A Hydrolase (EC 3.1.2.2), encoded by ACOT7 or ACOT2 or BAAT or ACOT4 or ACOT1 or ACOT6 or ENSG00000205794.
- H2O + linoleoyl-CoA => CoA + linoleate in the system. HMR_0398 (EC 3.1.2.2), encoded by ACOT7 or ACOT2 or BAAT or ACOT4 or ACOT1 or ACOT6 or ENSG00000205794.
- gamma-linolenoyl-CoA + H2O => CoA + gamma-linolenate in the system. HMR_0402 (EC 3.1.2.2), encoded by ACOT7 or ACOT2 or BAAT or ACOT4 or ACOT1 or ACOT6 or ENSG00000205794.
- dihomo-gamma-linolenoyl-CoA + H2O => CoA + dihomo-gamma-linolenate in the system. Palmitoyl Coenzyme A Hydrolase (EC 3.1.2.2), encoded by ACOT7 or ACOT2 or BAAT or ACOT4 or ACOT1 or ACOT6 or ENSG00000205794.
- (7Z,10Z,13Z,16Z)-docosatetraenoyl-CoA + H2O => adrenic acid + CoA in the system. Palmitoyl Coenzyme A Hydrolase (EC 3.1.2.2), encoded by ACOT7 or ACOT2 or BAAT or ACOT4 or ACOT1 or ACOT6 or ENSG00000205794.
- (9Z,12Z,15Z,18Z)-tetracosatetraenoyl-CoA + H2O => (9Z,12Z,15Z,18Z)-TTA + CoA in the system. Palmitoyl Coenzyme A Hydrolase (EC 3.1.2.2), encoded by ACOT7 or ACOT2 or BAAT or ACOT4 or ACOT1 or ACOT6 or ENSG00000205794.
- (6Z,9Z,12Z,15Z,18Z)-tetracosapentaenoyl-CoA + H2O => (6Z,9Z,12Z,15Z,18Z)-TPA + CoA in the system. Palmitoyl Coenzyme A Hydrolase (EC 3.1.2.2), encoded by ACOT7 or ACOT2 or BAAT or ACOT4 or ACOT1 or ACOT6 or ENSG00000205794.
- (4Z,7Z,10Z,13Z,16Z)-docosapentaenoyl-CoA + H2O => (4Z,7Z,10Z,13Z,16Z)-DPA + CoA in the system. Palmitoyl Coenzyme A Hydrolase (EC 3.1.2.2), encoded by ACOT7 or ACOT2 or BAAT or ACOT4 or ACOT1 or ACOT6 or ENSG00000205794.
- (11Z,14Z)-eicosadienoyl-CoA + H2O => (11Z,14Z)-eicosadienoic acid + CoA in the system. Palmitoyl Coenzyme A Hydrolase (EC 3.1.2.2), encoded by ACOT7 or ACOT2 or BAAT or ACOT4 or ACOT1 or ACOT6 or ENSG00000205794.
- (13Z,16Z)-docosadienoyl-CoA + H2O => (13Z,16Z)-docosadienoic acid + CoA in the system. Palmitoyl Coenzyme A Hydrolase (EC 3.1.2.2), encoded by ACOT7 or ACOT2 or BAAT or ACOT4 or ACOT1 or ACOT6 or ENSG00000205794.
- 10,13,16-docosatrienoyl-CoA + H2O => 10,13,16-docosatriynoic acid + CoA in the system. Palmitoyl Coenzyme A Hydrolase (EC 3.1.2.2), encoded by ACOT7 or ACOT2 or BAAT or ACOT4 or ACOT1 or ACOT6 or ENSG00000205794.
- formyl-CoA + H2O => CoA + formate in the system. HMR_3476, no gene assigned.